A KEGG organism pathway
Organism: Brucella suis bv. 2 Bs143CITA (Prokaryotes > Bacteria > Alphaproteobacteria > Brucella)
Projected from a reference pathway through KEGG orthologs, so not all of it need apply to this organism.

[Genes]
* secA (BSSP1_I1746): Protein export cytoplasm protein SecA ATPase RNA helicase [K03070; EC 7.4.2.8]
* secG (BSSP1_I0562): preprotein translocase subunit SecG [K03075]
* secY (BSSP1_I0484): preprotein translocase subunit SecY [K03076]
* ffh (BSSP1_II1266): Signal recognition particle, subunit Ffh SRP54 [K03106; EC 3.6.5.4]
* ftsY (BSSP1_I1735): fused signal recognition particle receptor [K03110]
* BSSP1_II0027: ATPase required for both assembly of type IV secretion complex and secretion of T-DNA complex, VirB11 [K03196; EC 7.4.2.8]
* BSSP1_II0033: ATPase provides energy for both assembly of type IV secretion complex and secretion of T-DNA complex (VirB4) [K03199; EC 7.4.2.8]
* secD (BSSP1_I0371): Protein-export membrane protein SecD / Protein-export membrane protein SecF [K12257]
* BSSP1_I0758: Type I secretion outer membrane protein, TolC precursor [K12340]

The pathway described above: Bacterial secretion system - Brucella suis bv. 2 Bs143CITA
KEGG pathway bsui03070
Class: Environmental Information Processing > Membrane transport
